Inositol phosphate metabolism in Pseudomonas putida TRO1
Subsystem of AGORA2 Pseudomonas putida TRO1, a genome-scale metabolic model of Pseudomonas putida TRO1, version 2.01. It holds 4 reactions and 2 genes.
Reactions are grouped by the subsystem they have in other AGORA2 strains.

- Water + 1D-myo-inositol 1-phosphate(2-) -> myo-inositol + hydrogenphosphate in the cytoplasm. Myo-Inositol 1-Phosphatase (EC 3.1.3.25), encoded by C206_RS15905.
- myo-inositol + Nicotinamide adenine dinucleotide -> 2-Inosose + proton + Nicotinamide adenine dinucleotide - reduced in the cytoplasm. inositol 2 dehydrogenase (EC 1.1.1.18), encoded by C206_RS14110.
- Water + 1D-myo-inositol 3-phosphate(2-) -> myo-inositol + hydrogenphosphate in the cytoplasm. Myo-Inositol 3-Phosphatase (EC 3.1.3.25), encoded by C206_RS15905.
- Water + 1D-myo-inositol 4-phosphate(2-) -> myo-inositol + hydrogenphosphate in the cytoplasm. Myo-Inositol 4-Phosphatase (EC 3.1.3.25), encoded by C206_RS15905.

Genes: C206_RS14110, C206_RS15905